coreModel_gimme (diCenzo-GC/Tn-Core), a genome-scale metabolic model of an organism or community that the file does not name: subsystems with one or two reactions
The model file names no subsystems; reactions are grouped by the subsystem or pathway that their identifiers have in BiGG, VMH, KEGG or MetaCyc, so a group may be only a fragment of its pathway.

- NADP + D-glucose-6-phosphate <-> H+ + NADPH + 6-phospho-D-glucono-1-5-lactone in the cytosol. D-Glucose-6-phosphate:NADP+ 1-oxoreductase (EC 1.1.1.363, 1.1.1.49), encoded by smc03070. PROTEIN_ASSOCIATION:zwf;KEGG_RID:R00835;PROTEIN_CLASS:1.1.1.49
Subsystem: pentose phosphate pathway (oxidative branch) I

- H2O + GTP -> H+ + Formate + 7,8-Dihydroneopterin 3'-triphosphate in the cytosol. GTP 7,8-8,9-dihydrolase (EC 3.5.4.16), encoded by smc01005. PROTEIN_ASSOCIATION:folE;KEGG_RID:R00424;PROTEIN_CLASS:3.5.4.16
Subsystem: superpathway of chorismate metabolism

- 2-Oxoglutarate + D-Alanine <-> Pyruvate + D-Glutamate in the cytosol. D-Alanine:2-oxoglutarate aminotransferase (EC 2.6.1.21), encoded by smc01047. PROTEIN_ASSOCIATION:(sma0093 or smc01047);KEGG_RID:R01148;PROTEIN_CLASS:2.6.1.21
- ATP + 2 D-Alanine -> H+ + ADP + Phosphate + Ala-Ala in the cytosol. D-AlanineD-Alanine ligase (ADP-forming) (EC 6.3.2.4), encoded by smc01871. PROTEIN_ASSOCIATION:ddl;KEGG_RID:R01150;PROTEIN_CLASS:6.3.2.4
Subsystem: D-Alanine metabolism

- NAD + Glycerol <-> H+ + NADH + D-Glyceraldehyde in the cytosol. Glycerol:NAD+ oxidoreductase (EC 1.1.1.-, 1.1.1.1, 1.1.1.21), encoded by smc04270. PROTEIN_ASSOCIATION:(smc00105 or smc00680 or smc01816 or smc03929 or adhA1 or smc04270 or sma0263 or smc01582);KEGG_RID:R01036;PROTEIN_CLASS:1.1.1.1
- ATP + Glycerol <-> ADP + Glycerol-3-phosphate in the cytosol. ATP:glycerol 3-phosphotransferase (EC 2.7.1.30), encoded by smb21009. PROTEIN_ASSOCIATION:glpK;KEGG_RID:R00847;PROTEIN_CLASS:2.7.1.30
Subsystem: Glycerolipid metabolism

- D-Arabinose5-phosphate <-> D-Ribulose5-phosphate in the cytosol. D-Arabinose-5-phosphate ketol-isomerase (EC 5.3.1.13), encoded by smc02268. PROTEIN_ASSOCIATION:(kpsF3 or kpsF2);KEGG_RID:R01530;PROTEIN_CLASS:5.3.1.13
Subsystem: superpathway of (Kdo)2-lipid A biosynthesis

- Glycerol-3-phosphate + strcoa -> CoA + 1-octadecanoyl-sn-glycerol 3-phosphate in the cytosol. stearoyl-glycerol-3-phosphate O-acyltransferase (EC 2.3.1.15), encoded by smc01362 and smc01784. PROTEIN_ASSOCIATION:(smc01362 and plsX);PROTEIN_CLASS:2.3.1.15
Subsystem: superpathway of phospholipid biosynthesis I (bacteria)

- Glyceraldehyde3-phosphate + D-fructose-6-phosphate <-> D-Xylulose5-phosphate + D-Erythrose4-phosphate in the cytosol. D-Fructose 6-phosphate:D-glyceraldehyde-3-phosphate glycolaldehyde (EC 2.2.1.1), encoded by smc03978. PROTEIN_ASSOCIATION:((tkt2 or cbbT or tkt1) or smc00269 or smc00270);KEGG_RID:R01830;PROTEIN_CLASS:2.2.1.1
Subsystem: Carbon fixation in photosynthetic organisms

- trdrd + 3-phosphoadenylylsulfate -> trdox + Sulfite + Adenosine 3-5-bisphosphate in the cytosol. adenosine 3',5'-bisphosphate,sulfite:oxidized-thioredoxin oxidoreductase (EC 1.8.4.8), encoded by smc00092 and smc00092. PROTEIN_ASSOCIATION:(cysH and cysH);KEGG_RID:R02021;PROTEIN_CLASS:1.8.4.8
- 3 H2O + 3 NADP + H2S <-> 4 H+ + Sulfite + 3 NADPH in the cytosol. hydrogen-sulfide:NADP+ oxidoreductase (EC 1.8.1.2, 1.8.2.2), encoded by smc02124 and unknown gene. PROTEIN_ASSOCIATION:(smc02124 and Unknown);KEGG_RID:R00858;PROTEIN_CLASS:1.8.1.2
Subsystem: Sulfur metabolism

- H+ + NADPH + FMN -> NADP + FMNH2 in the cytosol. FMNH2:NADP+ oxidoreductase (EC 1.5.1.-, 1.5.1.29, 1.5.1.38), encoded by smb20573. PROTEIN_ASSOCIATION:smb20573;KEGG_RID:R05706;PROTEIN_CLASS:1.5.1.29
- H+ + NADH + FMN -> NAD + FMNH2 in the cytosol. FMNH2:NAD+ oxidoreductase (EC 1.5.1.-, 1.5.1.29, 1.5.1.39), encoded by smb20573. PROTEIN_ASSOCIATION:smb20573;KEGG_RID:R05705;PROTEIN_CLASS:1.5.1.29
Subsystem: Butirosin and neomycin biosynthesis

- H2O + Inositol 1-phosphate -> H+ + Phosphate + L-Inositol in the cytosol. myo-Inositol 1-phosphate phosphahydrolase (EC 3.1.3.25), encoded by smc03994. PROTEIN_ASSOCIATION:(suhB or smb20362 or smb20159 or smb20150);KEGG_RID:R01185;PROTEIN_CLASS:3.1.3.25
- DKHP <-> Glycerone-phosphate + 3-Oxopropanoate in the cytosol. 5-Dehydro-2-deoxy-D-glyconate-6-phosphate (EC 4.1.2.29), encoded by unknown gene. PROTEIN_ASSOCIATION:Unknown;PROTEIN_CLASS:4.1.2.29
Subsystem: Inositol phosphate metabolism

- Glycerol-3-phosphate + Ubiquinone-8 -> Glycerone-phosphate + Ubiquinol-8 in the cytosol. glycerol-3-phosphate dehydrogenase (ubiquinone-8) (EC 1.1.5.3, 1.1.99.5), encoded by smc02520. PROTEIN_ASSOCIATION:glpD;PROTEIN_CLASS:1.1.99.5
Subsystem: glycerol-3-phosphate to cytochrome bo oxidase electron transfer

- H+ + H2CO3 <-> CO2 + H2O in the cytosol. Carbonic acid hydro-lyase (EC 4.2.1.1), encoded by smc04083. PROTEIN_ASSOCIATION:(cynT or cah);KEGG_RID:R00132;PROTEIN_CLASS:4.2.1.1
Subsystem: Nitrogen metabolism

- L-Aspartate4-semialdehyde + Pyruvate -> H+ + 2 H2O + Dihydrodipicolinate in the cytosol. L-Aspartate-4-semialdehyde hydro-lyase (adding pyruvate and (EC 4.2.1.52), encoded by smc02404. PROTEIN_ASSOCIATION:(sma0707 or dapA or dapA2 or dapA3 or smc03259);KEGG_RID:R02292;PROTEIN_CLASS:4.2.1.52
Subsystem: L-lysine biosynthesis I

- PPi + Biotinyl-5-AMP <-> H+ + ATP + BIOT in the cytosol. Biotin:CoA ligase (AMP-forming) (EC 6.2.1.11, 6.3.4.10, 6.3.4.11), encoded by smc01928. PROTEIN_ASSOCIATION:birA;KEGG_RID:R01074;PROTEIN_CLASS:6.3.4.10
- Biotinyl-5-AMP -> AMP + Holo-[carboxylase] in the cytosol. Biotinyl-5'-AMP:apo-[carboxylase] ligase (AMP-forming) (EC 6.3.4.10, 6.3.4.11, 6.3.4.15), encoded by smc01928. PROTEIN_ASSOCIATION:birA;KEGG_RID:R05145;PROTEIN_CLASS:6.3.4.15
Subsystem: Biotin metabolism

- Ubiquinone-8 + S-Dihydroorotate -> Ubiquinol-8 + Orotate in the cytosol. dihydoorotic acid dehydrogenase (quinone8) (EC 1.3.3.1, 1.3.5.2), encoded by smc02245. PROTEIN_ASSOCIATION:pyrD;PROTEIN_CLASS:1.3.3.1
Subsystem: superpathway of histidine, purine, and pyrimidine biosynthesis

- UDP-glucose <-> UDP-galactose in the cytosol. UDPglucose 4-epimerase (EC 5.1.3.2), encoded by smc01324. PROTEIN_ASSOCIATION:(exoB or galE or sma0715 or smc01324 or smc04145 or smc00430 or smb20459 or smb21060 or smb21228 or sqdC);KEGG_RID:R00291;PROTEIN_CLASS:5.1.3.2
Subsystem: Galactose metabolism

- Glucose-1-phosphate + UTP <-> PPi + UDP-glucose in the cytosol. UTP:alpha-D-glucose-1-phosphate uridylyltransferase (EC 2.7.7.9), encoded by smc04023. PROTEIN_ASSOCIATION:(exoN2 or exoN);KEGG_RID:R00289;PROTEIN_CLASS:2.7.7.9
Subsystem: Pentose and glucuronate interconversions

- L-Phenylalanine + 2-Oxoglutarate <-> L-Glutamate + Phenylpyruvate in the cytosol. L-Phenylalanine:2-oxoglutarate aminotransferase (EC 2.6.1.1, 2.6.1.5, 2.6.1.57), encoded by smc03885 and (smc00710). PROTEIN_ASSOCIATION:(hisC2 and (smc02393 or hisC1 or hisC3));KEGG_RID:R00694;PROTEIN_CLASS:2.6.1.58
Subsystem: Phenylalanine metabolism

- 2 Acetyl-CoA <-> CoA + Acetoacetyl-CoA in the cytosol. Acetyl-CoA:acetyl-CoA C-acetyltransferase (EC 2.3.1.9), encoded by (smc02228) or (smc02228). PROTEIN_ASSOCIATION:((smc00262 or fadA or smc00966) or (pcaF or fadA or smc00966 or sma1450 or phbA));KEGG_RID:R00238;PROTEIN_CLASS:2.3.1.16
Subsystem: Fatty Acid Degradation

- Fumarate + FADH2 <-> Succinate + FAD in the cytosol. Succinate:(acceptor) oxidoreductase (EC 1.3.99.1), encoded by smc02466 and smc02465 and smc02464 and smc02463. PROTEIN_ASSOCIATION:(sdhB and sdhA and sdhD and sdhC);KEGG_RID:R00408;PROTEIN_CLASS:1.3.99.1
Subsystem: Carbon fixation pathways in prokaryotes

- H2O + PPi -> 2 H+ + 2 Phosphate in the cytosol. Pyrophosphate phosphohydrolase (EC 3.6.1.1), encoded by smc03239. PROTEIN_ASSOCIATION:ppa;KEGG_RID:R00004;PROTEIN_CLASS:3.6.1.1
Subsystem: (aminomethyl)phosphonate degradation

- kdo2-lipid a + ADP-L-glycero-D-manno-heptose -> ADP + heptosyl-kdo2-lipidA in the cytosol. heptosyltransferase I (LPS core synthesis) (EC 2.4.-.-), encoded by unknown gene. PROTEIN_ASSOCIATION:Unknown;PROTEIN_CLASS:2.4.1.-
- ADP-L-glycero-D-manno-heptose + heptosyl-kdo2-lipidA -> ADP + heptosyl-heptosyl-kdo2-lipidA in the cytosol. heptosyltransferase II (LPS core synthesis) (EC 2.-.-.-), encoded by unknown gene. PROTEIN_ASSOCIATION:Unknown;PROTEIN_CLASS:2.4.1.-
Subsystem: Lipid A-core biosynthesis (E. coli K-12)

- H+ + NADH + (2E)-Hexadecenoyl-[acp] -> NAD + Palmitoyl-ACP in the cytosol. enoyl-[acyl-carrier-protein] reductase (NADH) (n-C16:0) (EC 1.3.1.9), encoded by smc00005 and smc00326. PROTEIN_ASSOCIATION:(FabI1 and FabI2)
Subsystem: superpathway of fatty acid biosynthesis II (plant)

- H2O + Trehalose 6-phosphate -> H+ + Phosphate + TRHL in the cytosol. Trehalose-6-phosphate phosphohydrolase (EC 3.1.3.12), encoded by unknown gene. PROTEIN_ASSOCIATION:Unknown;PROTEIN_CLASS:3.1.3.12
Subsystem: Starch and sucrose metabolism

- Undecaprenylphosphate + UDP-galactose <-> UMP + alpha-D-Galactosyl-diphosphoundecaprenol in the cytosol. UDP galactose:undecaprenyl-phosphate galactose phosphotransferase (EC 2.7.8.6), encoded by smb20946. PROTEIN_ASSOCIATION:exoY;PROTEIN_CLASS:2.7.8.6
Subsystem: succinoglycan biosynthesis